Reactions with no subsystem in Gluconobacter oxydans (strain 621H) (part 3 of 4)
Subsystem of Path2Models BMID000000140867, a genome-scale metabolic model of Gluconobacter oxydans (strain 621H). It holds 644 reactions and 458 genes.

reaction | equation | compartment | EC | gene rule | PMID
MNXR64075_i | H(+) + a cis,cis-delta11,23-3-oxo-C42:2-[acp] + NADPH <=> a cis,cis-delta11,23-3-hydroxyC42:2-[acp] + NADP(+) | intracellular | 1.1.1.100 | MetaCyc_GHB3_1397_MONOMER or MetaCyc_GHB3_2038_MONOMER | -
MNXR62733_i | H(+) + NADPH + 3-oxo-eicosatrienoyl-CoA <=> NADP(+) + 3-hydroxy-eicosatrienoyl-CoA | intracellular | 1.1.1.100 | MetaCyc_GHB3_1397_MONOMER or MetaCyc_GHB3_2038_MONOMER | -
MNXR20969_i | H(+) + a 3-oxo-cis-Δ9-hexadecenoyl-[acp] + NADPH <=> a 3R-hydroxy cis Δ9-hexadecenoyl-[acp] + NADP(+) | intracellular | 1.1.1.100 | - | -
MNXR20970_i | a 3R-hydroxy cis Δ9-hexadecenoyl-[acp] <=> a trans-Δ3-cis-Δ9-hexadecenoyl-[acp] + H2O | intracellular | 4.2.1.59 | - | -
MNXR64056_i | H(+) + a cis,cis-delta7,25-3-oxo-C44:2-[acp] + NADPH <=> a cis,cis-delta7,25-3-hydroxyC44:2-[acp] + NADP(+) | intracellular | 1.1.1.100 | MetaCyc_GHB3_1397_MONOMER or MetaCyc_GHB3_2038_MONOMER | -
MNXR64080_i | H(+) + a cis-delta5-3-oxo-C24:1-[acp] + NADPH <=> a cis-delta5-3-hydroxyC24:1-[acp] + NADP(+) | intracellular | 1.1.1.100 | - | -
MNXR64017_i | H(+) + a cis,cis-delta15,33-3-oxo-C52:2-[acp] + NADPH <=> a cis,cis-delta15,33-3-hydroxy C52:2-[acp] + NADP(+) | intracellular | 1.1.1.100 | MetaCyc_GHB3_1397_MONOMER or MetaCyc_GHB3_2038_MONOMER | -
MNXR64024_i | H(+) + a cis,cis-delta5,23-3-oxo-C42:2-[acp] + NADPH <=> a cis,cis-delta5,23-3-hydroxyC42:2-[acp] + NADP(+) | intracellular | 1.1.1.100 | MetaCyc_GHB3_1397_MONOMER or MetaCyc_GHB3_2038_MONOMER | -
MNXR62701_i | H(+) + NADPH + selenodiglutathione(2-) <=> H(+) + NADP(+) + glutathione + glutathioselenol(1-) | intracellular | - | - | -
MNXR20437_i | glutathione + RX <=> HX + a glutathione-toxin conjugate | intracellular | 2.5.1.18 | MetaCyc_GHB3_399_MONOMER or MetaCyc_GHB3_1370_MONOMER or MetaCyc_GHB3_1930_MONOMER | -
MNXR23659_i | hypoglycin A + glutathione <=> hypoglycin B + L-cysteinylglycine | intracellular | 2.3.2.2 | MetaCyc_GHB3_519_MONOMER or MetaCyc_GHB3_603_MONOMER or MetaCyc_GHB3_1530_MONOMER | -
S-(2-Hydroxyacyl)glutathione hydrolase | H2O + S-(2-hydroxyacyl)glutathione <=> glutathione + 2-hydroxy carboxylate | intracellular | 3.1.2.6 | MetaCyc_GHB3_280_MONOMER or MetaCyc_GHB3_2643_MONOMER | -
MNXR64091_i | H(+) + a cis,cis-delta19,31-3-oxo-C50:2-[acp] + NADPH <=> a cis,cis-delta19,31-3-hydroxyC50:2-[acp] + NADP(+) | intracellular | 1.1.1.100 | MetaCyc_GHB3_1397_MONOMER or MetaCyc_GHB3_2038_MONOMER | -
MNXR21510_i | H(+) + a 3-oxo-pimelyl-[acp] methyl ester + NADPH <=> a 3R-hydroxypimelyl-[acp] methyl ester + NADP(+) | intracellular | 1.1.1.100 | - | -
MNXR21511_i | a 3R-hydroxypimelyl-[acp] methyl ester <=> an enoylpimelyl-[acp] methyl ester + H2O | intracellular | 4.2.1.59 | - | -
MNXR64040_i | H(+) + a cis,cis-delta7,19-3-oxo-C38:2-[acp] + NADPH <=> a cis,cis-delta7,19-3-hydroxyC38:2-[acp] + NADP(+) | intracellular | 1.1.1.100 | MetaCyc_GHB3_1397_MONOMER or MetaCyc_GHB3_2038_MONOMER | -
MNXR64074_i | H(+) + a cis,cis-delta21,39-3-oxo-C58:2-[acp] + NADPH <=> a cis,cis-delta21,39-3-hydroxyC58:2-[acp] + NADP(+) | intracellular | 1.1.1.100 | MetaCyc_GHB3_1397_MONOMER or MetaCyc_GHB3_2038_MONOMER | -
(6E)-8-oxogeraniol:NADP+ oxidoreductase | H(+) + (6E)-8-oxogeranial + NADPH <=> (6E)-8-oxogeraniol + NADP(+) | intracellular | 1.1.1.-, 1.1.1.324 | - | -
(6E)-8-hydroxygeranial:NADP+ oxidoreductase | H(+) + (6E)-8-oxogeranial + NADPH <=> (6E)-8-hydroxygeranial + NADP(+) | intracellular | 1.1.1.-, 1.1.1.324 | - | -
MNXR64085_i | H(+) + a cis,cis-delta11,29-3-oxo-C48:2-[acp] + NADPH <=> a cis,cis-delta11,29-3-hydroxy C48:2-[acp] + NADP(+) | intracellular | 1.1.1.100 | MetaCyc_GHB3_1397_MONOMER or MetaCyc_GHB3_2038_MONOMER | -
MNXR20965_i | H(+) + a 3-oxo-cis-Δ7-tetradecenoyl-[acp] + NADPH <=> a 3R-hydroxy cis Δ7-tetradecenoyl-[acp] + NADP(+) | intracellular | 1.1.1.100 | MetaCyc_GHB3_1397_MONOMER or MetaCyc_GHB3_2038_MONOMER | -
MNXR20966_i | a 3R-hydroxy cis Δ7-tetradecenoyl-[acp] <=> a trans-Δ3-cis-Δ7-tetradecenoyl-[acp] + H2O | intracellular | 4.2.1.59 | - | -
MNXR23892_i | H(+) + a 3-oxo-cis-vaccenoyl-[acp] + NADPH <=> a (R)-3-hydroxy-cis-vaccenoyl-[acp] + NADP(+) | intracellular | 1.1.1.100 | - | -
MNXR23893_i | a (R)-3-hydroxy-cis-vaccenoyl-[acp] <=> a cis-vaccen-2-enoyl-[acp] + H2O | intracellular | 4.2.1.59 | - | -
MNXR64031_i | H(+) + a cis,cis-delta13,25-3-oxo-C44:2-[acp] + NADPH <=> a cis,cis-delta13,25-3-hydroxyC44:2-[acp] + NADP(+) | intracellular | 1.1.1.100 | MetaCyc_GHB3_1397_MONOMER or MetaCyc_GHB3_2038_MONOMER | -
MNXR64012_i | H(+) + a cis-delta19-3-oxo-C38:1-[acp] + NADPH <=> a cis-delta19-3-hydroxyC38:1-[acp] + NADP(+) | intracellular | 1.1.1.100 | - | -
MNXR64043_i | H(+) + a cis-delta21-3-oxo-C40:1-[acp] + NADPH <=> a cis-delta21-3-hydroxyC40:1-[acp] + NADP(+) | intracellular | 1.1.1.100 | - | -
MNXR64021_i | H(+) + a cis-delta11-3-oxo-C30:1-[acp] + NADPH <=> a cis-delta11-3-hydroxyC30:1-[acp] + NADP(+) | intracellular | 1.1.1.100 | - | -
MNXR64035_i | H(+) + a cis-delta9-3-oxo-C28:1-[acp] + NADPH <=> a cis-delta9-3-hydroxyC28:1-[acp] + NADP(+) | intracellular | 1.1.1.100 | - | -
MNXR64079_i | H(+) + a cis,cis-delta17,29-3-oxo-C48:2-[acp] + NADPH <=> a cis,cis-delta17,29-3-hydroxyC48:2-[acp] + NADP(+) | intracellular | 1.1.1.100 | MetaCyc_GHB3_1397_MONOMER or MetaCyc_GHB3_2038_MONOMER | -
5,6,7,8-tetrahydropteridine:NADP+ oxidoreductase | H(+) + 6,7-dihydropteridine + NADPH <=> 5,6,7,8-tetrahydropteridine + NADP(+) | intracellular | 1.5.1.34 | MetaCyc_GHB3_859_MONOMER | -
2-dehydro-D-gluconate:NADP+ 2-oxidoreductase | H(+) + NADPH + 2,5-didehydro-D-gluconate <=> NADP(+) + 2-dehydro-D-gluconate | intracellular | 1.1.1.274 | MetaCyc_GHB3_642_MONOMER | -
MNXR62516_i | H(+) + H(+) + apo-4'-lycopenoate + NADPH <=> apo-4'-lycopenal + H2O + NADP(+) | intracellular | 1.2.1.- | MetaCyc_GHB3_2672_MONOMER or MetaCyc_GHB3_567_MONOMER or MetaCyc_GHB3_583_MONOMER or MetaCyc_GHB3_1710_MONOMER or MetaCyc_GHB3_2016_MONOMER or MetaCyc_GHB3_2108_MONOMER or MetaCyc_GHB3_2374_MONOMER | -
aldehyde:NADP+ oxidoreductase | H2O + aldehyde + NADP(+) <=> 2 H(+) + NADPH + fatty acid anion | intracellular | 1.2.1.4, 1.2.1.5 | MetaCyc_GHB3_2672_MONOMER or MetaCyc_GHB3_567_MONOMER or MetaCyc_GHB3_583_MONOMER or MetaCyc_GHB3_1710_MONOMER or MetaCyc_GHB3_2016_MONOMER or MetaCyc_GHB3_2108_MONOMER or MetaCyc_GHB3_2374_MONOMER | -
Monocarboxylic acid amide amidohydrolase | H2O + monocarboxylic acid amide <=> H(+) + NH4(+) + fatty acid anion | intracellular | 3.5.1.4 | MetaCyc_GHB3_1291_MONOMER | -
MNXR63220_i | H2O + fatty aldehyde + NAD(+) <=> H(+) + NADH(2-) + fatty acid anion | intracellular | 1.2.1.3 | MetaCyc_GHB3_497_MONOMER or MetaCyc_GHB3_1120_MONOMER | -
N-Acyl-D-glutamate amidohydrolase | H2O + N-acyl-D-glutamates(2-) <=> D-glutamate + fatty acid anion | intracellular | 3.5.1.82 | MetaCyc_GHB3_1175_MONOMER | -
Carboxylic-ester hydrolase | H(+) + fatty acid anion + a primary alcohol <=> carboxylic ester + H2O | intracellular | 3.1.1.1 | MetaCyc_GHB3_2017_MONOMER | -
MNXR22349_i | NADH(2-) + H2O <=> (6R)-6beta-hydroxy-1,4,5,6-tetrahydronicotinamide adenine dinucleotide | intracellular | - | - | -
MNXR22348_i | NADH(2-) + H2O <=> (6S)-6beta-hydroxy-1,4,5,6-tetrahydronicotinamide adenine dinucleotide | intracellular | - | - | -
MNXR37199_i | H(+) + NADH(2-) + 2D-2,3,5/4,6-pentahydroxycyclohexanone <=> myo-inositol + NAD(+) | intracellular | 1.1.1.18 | MetaCyc_GHB3_1185_MONOMER | -
MNXR37344_i | H2O + myo-inositol monophosphate <=> myo-inositol + phosphate | intracellular | 3.1.3.25 | MetaCyc_GHB3_64_MONOMER or MetaCyc_GHB3_237_MONOMER or MetaCyc_GHB3_2043_MONOMER | -
MNXR58022_i | H2O + 1D-myo-inositol 6-phosphate(2-) <=> myo-inositol + phosphate | intracellular | 3.1.3.25 | - | -
MNXR62244_i | myo-inositol + phosphate <=> 1D-myo-inositol (5)-monophosphate + H2O | intracellular | 3.1.3.25 | - | -
MNXR63326_i | H2O + 1D-myo-inositol (2) monophosphate <=> myo-inositol + phosphate | intracellular | - | - | -
MNXR62414_i | 2 H(+) + NADH(2-) + (2-trans-6-trans)-farnesoate <=> (2E,6E)-farnesal + H2O + NAD(+) | intracellular | 1.2.1.3 | - | -
MNXR22555_i | H2O + D-glyceraldehyde 3-phosphate + NAD(+) <=> 2 H(+) + NADH(2-) + 3-phospho-D-glycerate | intracellular | 1.2.1.3 | MetaCyc_GHB3_497_MONOMER or MetaCyc_GHB3_1120_MONOMER | -
MNXR24001_i | H2O + NAD(+) + 3-dimethylsulfoniopropionaldehyde <=> 2 H(+) + NADH(2-) + S,S-dimethyl-beta-propiothetin | intracellular | 1.2.1.3 | MetaCyc_GHB3_497_MONOMER or MetaCyc_GHB3_1120_MONOMER | -
RXN66-479 | phytenal: C20H38O + NAD(+) + H2O <=> phytenate: C20H37O2 + NADH(2-) + 2 H(+) | intracellular | - | - | -
MNXR21100_i | H(+) + NADH(2-) + 3-methoxy-4-hydroxyphenylglycolaldehyde <=> 3-methoxy-4-hydroxyphenylglycol + NAD(+) | intracellular | 1.1.1.1 | MetaCyc_GHB3_2672_MONOMER or MetaCyc_GHB3_313_MONOMER or MetaCyc_GHB3_314_MONOMER or MetaCyc_GHB3_754_MONOMER or MetaCyc_GHB3_1065_MONOMER or MetaCyc_GHB3_1066_MONOMER | -
MNXR22914_i | H(+) + NADH(2-) + 3-methylthiopropanal <=> 3-methylthiopropanol + NAD(+) | intracellular | 1.1.1.1 | MetaCyc_GHB3_2672_MONOMER or MetaCyc_GHB3_313_MONOMER or MetaCyc_GHB3_314_MONOMER or MetaCyc_GHB3_754_MONOMER or MetaCyc_GHB3_1065_MONOMER or MetaCyc_GHB3_1066_MONOMER | -
Secondary_alcohol:NAD+ oxidoreductase | H(+) + NADH(2-) + ketone <=> a secondary alcohol + NAD(+) | intracellular | 1.1.1.1, 1.1.1.- | MetaCyc_GHB3_2672_MONOMER or MetaCyc_GHB3_313_MONOMER or MetaCyc_GHB3_314_MONOMER or MetaCyc_GHB3_754_MONOMER or MetaCyc_GHB3_1065_MONOMER or MetaCyc_GHB3_1066_MONOMER | -
MNXR62675_i | H(+) + NADH(2-) + propanoyl-CoA <=> CoA + NAD(+) + propanal | intracellular | 1.2.1.- | - | -
RXN66-478 | phytol + NAD(+) <=> phytenal: C20H38O + NADH(2-) + H(+) | intracellular | - | MetaCyc_GHB3_2672_MONOMER or MetaCyc_GHB3_313_MONOMER or MetaCyc_GHB3_314_MONOMER or MetaCyc_GHB3_754_MONOMER or MetaCyc_GHB3_1065_MONOMER or MetaCyc_GHB3_1066_MONOMER | -
MNXR22689_i | H(+) + NADH(2-) + 3-indoleglycolaldehyde <=> NAD(+) + indole-3-glycol | intracellular | 1.1.1.1 | MetaCyc_GHB3_2672_MONOMER or MetaCyc_GHB3_313_MONOMER or MetaCyc_GHB3_314_MONOMER or MetaCyc_GHB3_754_MONOMER or MetaCyc_GHB3_1065_MONOMER or MetaCyc_GHB3_1066_MONOMER | -
MNXR22908_i | H(+) + NADH(2-) + 2-methylbutanal <=> 2-methylbutan-1-ol + NAD(+) | intracellular | 1.1.1.1 | MetaCyc_GHB3_2672_MONOMER or MetaCyc_GHB3_313_MONOMER or MetaCyc_GHB3_314_MONOMER or MetaCyc_GHB3_754_MONOMER or MetaCyc_GHB3_1065_MONOMER or MetaCyc_GHB3_1066_MONOMER | -
MNXR21032_i | H(+) + NADH(2-) + (5-hydroxyindol-3-yl)acetaldehyde <=> NAD(+) + 5-hydroxytryptophol | intracellular | 1.1.1.1 | MetaCyc_GHB3_2672_MONOMER or MetaCyc_GHB3_313_MONOMER or MetaCyc_GHB3_314_MONOMER or MetaCyc_GHB3_754_MONOMER or MetaCyc_GHB3_1065_MONOMER or MetaCyc_GHB3_1066_MONOMER | -
L-Histidinol:NAD+ oxidoreductase | 3 H(+) + 2 NADH(2-) + L-histidine zwitterion <=> L-histidinol(1+) + H2O + 2 NAD(+) | intracellular | 1.1.1.23 | MetaCyc_GHB3_989_MONOMER | -
MNXR5375_i | H(+) + NADH(2-) + D-xylulose <=> xylitol + NAD(+) | intracellular | 1.1.1.9 | MetaCyc_GHB3_863_MONOMER | -
MNXR6913_i | H(+) + NADH(2-) + D-ribulose <=> D-ribitol + NAD(+) | intracellular | 1.1.1.56 | MetaCyc_GHB3_1897_MONOMER | -
MNXR21742_i | H(+) + NADH(2-) + L-xylulose <=> xylitol + NAD(+) | intracellular | 1.1.1.15 | MetaCyc_GHB3_852_MONOMER or MetaCyc_GHB3_853_MONOMER | -
MNXR20262_i | H(+) + NADH(2-) + D-sorbose <=> D-iditol + NAD(+) | intracellular | 1.1.1.15 | MetaCyc_GHB3_852_MONOMER or MetaCyc_GHB3_853_MONOMER | -
Dihydrolipoamide:NAD+ oxidoreductase | H(+) + NADH(2-) + lipoamide <=> (R)-dihydrolipoamide + NAD(+) | intracellular | 1.8.1.4 | MetaCyc_GHB3_2290_MONOMER | -
MNXR55828_i | (R)-dihydrolipoamide + acetyl-CoA(4-) <=> CoA + S-acetyldihydrolipoamide | intracellular | 2.3.1.12 | MetaCyc_GHB3_2289_MONOMER | -
MNXR61473_i | H(+) + NADH(2-) + a [lipoyl-carrier protein] N6-lipoyl-L-lysine <=> a [lipoyl-carrier protein] N6-dihydrolipoyl-L-lysine + NAD(+) | intracellular | 1.8.1.4 | MetaCyc_GHB3_2290_MONOMER | -
L-Glucitol:NAD+ 2-oxidoreductase | H(+) + NADH(2-) + L-fructofuranose <=> L-glucitol + NAD(+) | intracellular | 1.1.1.15 | MetaCyc_GHB3_852_MONOMER or MetaCyc_GHB3_853_MONOMER | -
MNXR24110_i | H(+) + NADH(2-) + a [pyruvate dehydrogenase E2 protein] N6-lipoyl-L-lysine <=> a [pyruvate dehydrogenase E2 protein] N6-dihydrolipoyl-L-lysine + NAD(+) | intracellular | 1.8.1.4 | - | -
MNXR24111_i | CoA + a [pyruvate dehydrogenase E2 protein] N6-S-acetyldihydrolipoyl-L-lysine <=> a [pyruvate dehydrogenase E2 protein] N6-dihydrolipoyl-L-lysine + acetyl-CoA(4-) | intracellular | 2.3.1.12 | MetaCyc_GHB3_2289_MONOMER | -
MNXR1597_i | H(+) + CoA + N(1)-acetylsperminium(3+) <=> acetyl-CoA(4-) + spermine(4+) | intracellular | 2.3.1.57, 2.6.1.29 | MetaCyc_GHB3_6_MONOMER | -
MNXR20296_i | H(+) + CoA + Aliphatic-N-Acetyl-Diamines <=> an aliphatic α,ω-diamine + acetyl-CoA(4-) | intracellular | 2.3.1.57 | MetaCyc_GHB3_6_MONOMER | -
MNXR4886_i | H(+) + CoA + N(1)-acetylspermidine <=> spermidine(3+) + acetyl-CoA(4-) | intracellular | 2.3.1.57 | - | -
Acetyl-CoA:2-deoxystreptamine-antibiotic N3'-acetyltransferase | CoA + N(3')-acetyl-2-deoxystreptamine antibiotic <=> a 2-deoxystreptamine antibiotic + acetyl-CoA(4-) | intracellular | 2.3.1.81 | MetaCyc_GHB3_636_MONOMER | -
MNXR19372_i | CoA + a ribosomal protein-N-acetyl-L-alanine <=> acetyl-CoA(4-) + a ribosomal protein-L-alanine | intracellular | 2.3.1.128 | MetaCyc_GHB3_772_MONOMER | -
MNXR20687_i | acetoacetate + L-3-aminobutanoyl-CoA(3-) <=> acetyl-CoA(4-) + (5S)-5-amino-3-oxohexanoic acid zwitterion | intracellular | - | - | -
MNXR21743_i | H(+) + NADH(2-) + D-psicose <=> D-altritol + NAD(+) | intracellular | 1.1.1.15 | MetaCyc_GHB3_852_MONOMER or MetaCyc_GHB3_853_MONOMER | -
MNXR22917_i | H(+) + NADH(2-) + a [2-oxoglutarate dehydrogenase E2 protein] N6-lipoyl-L-lysine <=> a [2-oxoglutarate dehydrogenase E2 protein] N6-dihydrolipoyl-L-lysine + NAD(+) | intracellular | 1.8.1.4 | - | -
MNXR63852_i | H(+) + a [2-oxoglutarate dehydrogenase E2 protein] N6-dihydrolipoyl-L-lysine + succinyl-CoA <=> CoA + a [2-oxoglutarate dehydrogenase E2 protein] N6-S-succinyldihydrolipoyl-L-lysine | intracellular | 2.3.1.61 | MetaCyc_GHB3_1071_MONOMER | -
MNXR19607_i | 2 H(+) + a [2-oxoglutarate dehydrogenase E2 protein] N6-lipoyl-L-lysine + 2-oxoglutarate <=> a [2-oxoglutarate dehydrogenase E2 protein] N6-S-succinyldihydrolipoyl-L-lysine + CO(2) | intracellular | 1.2.4.2 | MetaCyc_GHB3_880_MONOMER | -
MNXR64009_i | a cis-delta17-C36:1-[acp] + a malonyl-[acp] <=> a cis-delta19-3-oxo-C38:1-[acp] + CO(2) + holo-[acyl-carrier protein] | intracellular | 2.3.1.41 | MetaCyc_GHB3_115_MONOMER or MetaCyc_GHB3_1394_MONOMER or MetaCyc_GHB3_2040_MONOMER | -
MNXR64020_i | a cis-delta11-3-oxo-C30:1-[acp] + CO(2) + holo-[acyl-carrier protein] <=> a cis-delta9-C28:1-[acp] + a malonyl-[acp] | intracellular | 2.3.1.41 | MetaCyc_GHB3_115_MONOMER or MetaCyc_GHB3_1394_MONOMER or MetaCyc_GHB3_2040_MONOMER | -
MNXR64045_i | a cis-delta5-C24:1-[acp] + a malonyl-[acp] <=> a cis-delta7-3-oxo-C26:1-[acp] + CO(2) + holo-[acyl-carrier protein] | intracellular | 2.3.1.41 | MetaCyc_GHB3_115_MONOMER or MetaCyc_GHB3_1394_MONOMER or MetaCyc_GHB3_2040_MONOMER | -
MNXR64034_i | a cis-delta11-C30:1-[acp] + a malonyl-[acp] <=> a cis-delta13-3-oxo-C32:1-[acp] + CO(2) + holo-[acyl-carrier protein] | intracellular | 2.3.1.41 | MetaCyc_GHB3_115_MONOMER or MetaCyc_GHB3_1394_MONOMER or MetaCyc_GHB3_2040_MONOMER | -
MNXR64047_i | a cis-delta13-C32:1-[acp] + a malonyl-[acp] <=> a cis-delta15-3-oxo-C34:1-[acp] + CO(2) + holo-[acyl-carrier protein] | intracellular | 2.3.1.41 | MetaCyc_GHB3_115_MONOMER or MetaCyc_GHB3_1394_MONOMER or MetaCyc_GHB3_2040_MONOMER | -
MNXR64038_i | a cis-docos-3-enoyl-[acp] + a malonyl-[acp] <=> a cis-delta5-3-oxo-C24:1-[acp] + CO(2) + holo-[acyl-carrier protein] | intracellular | 2.3.1.41 | MetaCyc_GHB3_115_MONOMER or MetaCyc_GHB3_1394_MONOMER or MetaCyc_GHB3_2040_MONOMER | -
MNXR37882_i | CO(2) + a 3-oxo-decanoyl-[acp] + holo-[acyl-carrier protein] <=> an octanoyl-[acp] + a malonyl-[acp] | intracellular | 2.3.1.41 | - | -
MNXR62388_i | a 3-oxo-glutaryl-[acp] methyl ester + CoA + CO(2) <=> a malonyl-[acp] + malonyl-CoA methyl ester | intracellular | 2.3.1.180 | - | -
MNXR24531_i | CoA + CO(2) + a 3-oxo-behenoyl-[acp] <=> icosanoyl-CoA(4-) + a malonyl-[acp] | intracellular | 2.3.1.41 | MetaCyc_GHB3_115_MONOMER or MetaCyc_GHB3_1394_MONOMER or MetaCyc_GHB3_2040_MONOMER | -
MNXR61508_i | CO(2) + a 3-oxoacyl-[acp] + holo-[acyl-carrier protein] <=> a malonyl-[acp] + acyl-[acyl-carrier protein] | intracellular | 2.3.1.41 | MetaCyc_GHB3_115_MONOMER or MetaCyc_GHB3_1394_MONOMER or MetaCyc_GHB3_2040_MONOMER | -
MNXR37883_i | CO(2) + a 3-oxo-dodecanoyl-[acp] + holo-[acyl-carrier protein] <=> a decanoyl-[acp] + a malonyl-[acp] | intracellular | 2.3.1.41 | - | -
MNXR64018_i | a cis-delta19-C38:1-[acp] + a malonyl-[acp] <=> a cis-delta21-3-oxo-C40:1-[acp] + CO(2) + holo-[acyl-carrier protein] | intracellular | 2.3.1.41 | - | -
MNXR37880_i | CO(2) + a 3-oxo-hexanoyl-[acp] + holo-[acyl-carrier protein] <=> a butyryl-[acp] + a malonyl-[acp] | intracellular | 2.3.1.41 | - | -
MNXR64033_i | a cis-delta7-C26:1-[acp] + a malonyl-[acp] <=> a cis-delta9-3-oxo-C28:1-[acp] + CO(2) + holo-[acyl-carrier protein] | intracellular | 2.3.1.41 | - | -
MNXR38007_i | 1-palmitoyl-sn-glycerol 3-phosphate + a palmitoyl-[acp] <=> dipalmitoyl phosphatidate + holo-[acyl-carrier protein] | intracellular | 2.3.1.51 | MetaCyc_GHB3_276_MONOMER or MetaCyc_GHB3_2008_MONOMER | -
MNXR37887_i | H2O + a palmitoyl-[acp] <=> H(+) + palmitate + holo-[acyl-carrier protein] | intracellular | 3.1.2.14 | - | -
2-oxo-acid carboxy-lyase (aldehyde-forming) | H(+) + a 2-oxocarboxylate <=> CO(2) + aldehyde | intracellular | 4.1.1.1 | MetaCyc_GHB3_1079_MONOMER | -
pyruvate carboxy-lyase (acetaldehyde-forming) | H(+) + pyruvate <=> CO(2) + acetaldehyde | intracellular | 4.1.1.1, 4.1.1.7, 4.1.1.72, 4.1.1.74, 4.1.1.82 | - | -
MNXR24604_i | 2 acetaldehyde <=> acetoin | intracellular | - | MetaCyc_GHB3_1079_MONOMER | -
MNXR24125_i | H(+) + pyruvate + acetaldehyde <=> acetoin + CO(2) | intracellular | - | MetaCyc_GHB3_1085_MONOMER | -
MNXR24112_i | H(+) + pyruvate + a [pyruvate dehydrogenase E2 protein] N6-lipoyl-L-lysine <=> CO(2) + a [pyruvate dehydrogenase E2 protein] N6-S-acetyldihydrolipoyl-L-lysine | intracellular | 1.2.4.1 | MetaCyc_GHB3_2287_MONOMER or MetaCyc_GHB3_2288_MONOMER | -
MNXR62612_i | Thiamine diphosphate + a [pyruvate dehydrogenase E2 protein] N6-S-acetyldihydrolipoyl-L-lysine <=> a [pyruvate dehydrogenase E2 protein] N6-lipoyl-L-lysine + 2-Hydroxyethyl-ThPP | intracellular | - | MetaCyc_GHB3_2287_MONOMER or MetaCyc_GHB3_2288_MONOMER | -
2-Acetolactate pyruvate-lyase (carboxylating) | pyruvate + 2-Hydroxyethyl-ThPP <=> H(+) + 2-acetyllactate + Thiamine diphosphate | intracellular | 2.2.1.6 | GOX1087 or GOX1088 | -
MNXR57101_i | H(+) + AMP + Thiamine diphosphate <=> ATP + thiamine(1+) | intracellular | 2.7.6.2 | MetaCyc_GHB3_109_MONOMER | -
MNXR5047_i | H2O + thiamine(1+) monophosphate(2-) <=> thiamine(1+) + phosphate | intracellular | 3.1.3.2 | MetaCyc_GHB3_992_MONOMER or MetaCyc_GHB3_1622_MONOMER or MetaCyc_GHB3_1938_MONOMER | -
MNXR62231_i | 2-Hydroxymuconate semialdehyde + CO(2) <=> H(+) + H(+) + 2-hydroxy-5-carboxymuconate-6-semialdehyde | intracellular | - | - | -
4-(phosphonooxy)threonine:NAD oxidoreductase | NADH(2-) + 3-ammonio-2-oxopropyl phosphate(1-) + CO(2) <=> 4-(phosphonooxy)-L-threonine + NAD(+) | intracellular | 1.1.1.262 | MetaCyc_GHB3_2238_MONOMER | -
RXN-13909 | q-10-formyldihydrofolate: C20H19N7O7 + NADH(2-) + H(+) <=> 10-formyltetrahydrofolate(2-) + NAD(+) | intracellular | - | MetaCyc_GHB3_859_MONOMER | -
MNXR62026_i | (6S)-5,6,7,8-tetrahydrofolate + N-formylmethionyl-tRNA(fMet) <=> 10-formyltetrahydrofolate(2-) + L-methionyl-tRNA(fMet) | intracellular | 2.1.2.9 | MetaCyc_GHB3_1833_MONOMER | -
MNXR20704_i | H2O + octanal + NAD(+) <=> 2 H(+) + NADH(2-) + octanoate | intracellular | 1.2.1.3 | MetaCyc_GHB3_2672_MONOMER or MetaCyc_GHB3_567_MONOMER or MetaCyc_GHB3_583_MONOMER or MetaCyc_GHB3_1710_MONOMER or MetaCyc_GHB3_2016_MONOMER or MetaCyc_GHB3_2108_MONOMER or MetaCyc_GHB3_2374_MONOMER | -
MNXR21907_i | H(+) + NADH(2-) + keto-D-fructose <=> D-glucitol + NAD(+) | intracellular | 1.1.1.14 | MetaCyc_GHB3_852_MONOMER or MetaCyc_GHB3_853_MONOMER or MetaCyc_GHB3_2092_MONOMER or MetaCyc_GHB3_2179_MONOMER | -
RXN-13872 | NAD(+) <=> cyclic ADP-ribose: C15H20N5O13P2 + nicotinamide | intracellular | - | - | -
RXN-13873 | cyclic ADP-ribose: C15H20N5O13P2 + H2O <=> ADP-D-ribose + H(+) | intracellular | - | - | -
L-iditol:NAD+ 2-oxidoreductase | H(+) + NADH(2-) + L-sorbopyranose <=> L-iditol + NAD(+) | intracellular | 1.1.1.14 | MetaCyc_GHB3_2092_MONOMER or MetaCyc_GHB3_2179_MONOMER | -
MNXR2041_i | diphosphate(3-) + AMP + octanoyl-CoA(4-) <=> CoA + ATP + octanoate | intracellular | 6.2.1.2, 6.2.1.3 | - | -
MNXR62640_i | 2 H(+) + 2-Methyl-4-amino-5-hydroxymethylpyrimidine diphosphate + 2-(2-carboxy-4-methylthiazol-5-yl)ethyl phosphate <=> diphosphate(3-) + CO(2) + thiamine(1+) monophosphate(2-) | intracellular | 2.5.1.3 | MetaCyc_GHB3_9_MONOMER or MetaCyc_GHB3_2226_MONOMER | -
MNXR21898_i | H(+) + N,N-dihydroxy-L-phenylalaninate <=> CO(2) + H2O + N-benzylformamide | intracellular | - | - | -
MNXR21897_i | N-benzylformamide <=> (Z)-phenylacetaldoxime | intracellular | - | - | -
MNXR63068_i | H(+) + 2 H2O + (Z)-phenylacetaldoxime <=> NH4(+) + hydrogen peroxide + phenylacetaldehyde | intracellular | - | - | -
MNXR24226_i | H(+) + NH4(+) <=> NH4(+) | intracellular | - | - | -
MNXR62931_i | H(+) + 2-iminoacetate + H2O <=> NH4(+) + glyoxylate | intracellular | 1.4.3.19 | - | -
MNXR37222_i | 4 H(+) + H2O + 4 porphobilinogen(1-) <=> 4 H(+) + 4 NH4(+) + hydroxymethylbilane | intracellular | 2.5.1.61 | MetaCyc_GHB3_1881_MONOMER | -
MNXR32575_i | H2O + uroporphyrinogen III(8-) <=> hydroxymethylbilane | intracellular | 4.2.1.75 | MetaCyc_GHB3_1882_MONOMER | -
MNXR23555_i | H(+) + H2O + dioxygen + L-phenylalanine <=> CO(2) + NH4(+) + hydrogen peroxide + phenylacetaldehyde | intracellular | - | MetaCyc_GHB3_52_MONOMER | -
MNXR22623_i | 2 H(+) + 2 dioxygen + 2 NADPH + L-phenylalanine <=> CO(2) + 3 H2O + N-benzylformamide + 2 NADP(+) | intracellular | 1.14.13.124 | - | -
RXN-14023 | glycolaldehyde + H(+) + NADPH <=> ethylene glycol + NADP(+) | intracellular | - | MetaCyc_GHB3_2672_MONOMER or MetaCyc_GHB3_567_MONOMER or MetaCyc_GHB3_583_MONOMER or MetaCyc_GHB3_1710_MONOMER or MetaCyc_GHB3_2016_MONOMER or MetaCyc_GHB3_2108_MONOMER or MetaCyc_GHB3_2374_MONOMER | -
MNXR13501_i | H(+) + phenylacetaldehyde + NADPH <=> 2-phenylethanol + NADP(+) | intracellular | 1.1.1.-, 1.1.1.1, 1.1.1.90 | - | -
RXN-14050 | 1-pyrroline-3-hydroxy-5-carboxylate + NADP(+) + 2 H2O <=> NADPH + H(+) + 4-hydroxy-L-glutamate: C5H8NO5 | intracellular | - | MetaCyc_GHB3_2115_MONOMER | -
MNXR63945_i | H(+) + diphosphate(3-) + GTP <=> H(+) + guanosine 3'-diphosphate 5'-triphosphate + H2O | intracellular | 3.1.7.2 | MetaCyc_GHB3_1805_MONOMER | -
MNXR20176_i | a biotinylated [BCCP monomer] + diphosphate(3-) + AMP <=> a [biotin-carboxyl-carrier protein monomer] + ATP + biotin | intracellular | 6.3.4.15 | MetaCyc_GHB3_82_MONOMER | -
RXN66-483 | a 2-methyl branched 2,3,4-saturated fatty acid: + CoA + ATP <=> a 2-methyl branched 2,3,4-saturated fatty acyl-CoA: + diphosphate(3-) + AMP | intracellular | - | - | -
MNXR64141_i | diphosphate(3-) + AMP + a 3-methyl-branched 2,3,4-saturated fatty acyl-CoA <=> CoA + ATP + a 3-methyl-branched 2,3,4-saturated fatty acid | intracellular | 6.2.1.- | - | -
MNXR63935_i | Dimethylallyl diphosphate + polynucleotide <=> diphosphate(3-) + a tRNA containing N6-dimethylallyladenosine | intracellular | 2.5.1.75 | MetaCyc_GHB3_1084_MONOMER | -
MNXR64146_i | diphosphate(3-) + AMP + a (R)-2-hydroxy straight chain 2,3,4-saturated fatty acyl CoA <=> CoA + ATP + a (R)-2-hydroxy straight chain 2,3,4-saturated fatty acid | intracellular | 6.2.1.- | - | -
diphosphate phosphohydrolase | H(+) + 2 phosphate <=> diphosphate(3-) + H2O | intracellular | 3.6.1.1 | MetaCyc_GHB3_755_MONOMER | -
GTP:GTP guanylyltransferase | 2 diphosphate(3-) + c-di-GMP(2-) <=> 2 GTP | intracellular | 2.7.7.65 | MetaCyc_GHB3_558_MONOMER | -
geranylgeranyl-diphosphate:geranylgeranyl-diphosphate geranylgeranyltransferase | 2 Geranylgeranyl diphosphate <=> 2 diphosphate(3-) + all-trans-phytoene | intracellular | 2.5.1.-, 2.5.1.99 | MetaCyc_GHB3_2256_MONOMER | -
MNXR62927_i | 2 trans,trans,cis-Geranylgeranyl diphosphate <=> 2 diphosphate(3-) + 15-cis-phytoene | intracellular | 2.5.1.32 | MetaCyc_GHB3_2256_MONOMER | -
MNXR24870_i | diphosphate(3-) + a uridylylated PII protein <=> a PII protein + UTP (3-) | intracellular | 2.7.7.59 | MetaCyc_GHB3_1870_MONOMER | -
MNXR14429_i | H(+) + 2 H(+) + UMP(2-) + 2 phosphate <=> UTP (3-) + 2 H2O | intracellular | 3.1.3.2, 3.6.1.29, 3.6.1.5 | - | -
MNXR1994_i | caprate + CoA + ATP <=> diphosphate(3-) + AMP + decanoyl-CoA | intracellular | 6.2.1.3 | - | -
MNXR14612_i | diphosphate(3-) + RNA <=> RNA + ribonucleoside triphosphate | intracellular | 2.7.7.48, 2.7.7.6 | MetaCyc_GHB3_356_MONOMER or MetaCyc_GHB3_385_MONOMER or MetaCyc_GHB3_386_MONOMER | -
MNXR17217_i | RNA + ribonucleoside diphosphate <=> RNA + phosphate | intracellular | 2.7.7.56, 2.7.7.8 | MetaCyc_GHB3_1280_MONOMER or MetaCyc_GHB3_1584_MONOMER | -
MNXR61660_i | RNA + H2O <=> a 3' phosphooligonucleotide + nucleoside 3'-phosphate | intracellular | 3.1.27.1, 3.1.27.5 | MetaCyc_GHB3_2018_MONOMER | -
NTP phosphohydrolase | H2O + ribonucleoside triphosphate <=> 2 H(+) + ribonucleoside diphosphate + phosphate | intracellular | 3.6.1.15, 3.6.4.13 | MetaCyc_GHB3_1279_MONOMER | -
2'-Deoxyribonucleoside diphosphate:oxidized-thioredoxin 2'-oxidoreductase | thioredoxin + ribonucleoside diphosphate <=> thioredoxin disulfide + H2O + 2'-deoxyribonucleoside diphosphate | intracellular | 1.17.4.1 | MetaCyc_GHB3_1991_MONOMER or MetaCyc_GHB3_1992_MONOMER | -
MNXR64198_i | thioredoxin <=> thioredoxin disulfide + 2 e(-) | intracellular | - | - | -
ATP:nucleoside-diphosphate phosphotransferase | H(+) + ATP + ribonucleoside diphosphate <=> ribonucleoside triphosphate + ADP | intracellular | 2.7.4.6 | MetaCyc_GHB3_1925_MONOMER | -
MNXR62071_i | ATP + messenger RNA <=> diphosphate(3-) + messenger RNA | intracellular | 2.7.7.19 | MetaCyc_GHB3_336_MONOMER | -
MNXR20661_i | H2O + propanal <=> (S)-propane-1,2-diol | intracellular | 4.2.1.28 | MetaCyc_GHB3_183_MONOMER | -
MNXR64196_i | H2O + (S)-2,3,4,5-tetrahydrodipicolinate(2-) + succinyl-CoA <=> CoA + L-2-succinylamino-6-oxoheptanedioate(3-) | intracellular | 2.3.1.117 | MetaCyc_GHB3_1829_MONOMER | -
MNXR24016_i | a ThiI sulfur-carrier protein + AMP + a thiocarboxy-adenylated-[ThiS-Protein] <=> a [ThiI sulfur-carrier protein]-S-sulfanylcysteine + a carboxy-adenylated-[ThiS sulfur-carrier protein] | intracellular | - | - | -
MNXR49832_i | L-cysteine zwitterion + a [ThiI sulfur-carrier protein]-L-cysteine <=> a [ThiI sulfur-carrier protein]-S-sulfanylcysteine + L-alanine zwitterion | intracellular | 2.8.1.7 | MetaCyc_GHB3_98_MONOMER or MetaCyc_GHB3_1366_MONOMER or MetaCyc_GHB3_1367_MONOMER | -
MNXR62633_i | H(+) + L-cysteine zwitterion + a sulfur acceptor <=> L-alanine zwitterion + S-sulfanyl-[acceptor] | intracellular | 2.8.1.7 | MetaCyc_GHB3_98_MONOMER or MetaCyc_GHB3_1366_MONOMER or MetaCyc_GHB3_1367_MONOMER | -
MNXR49860_i | H(+) + S-adenosyl-L-homocysteine + 5'-deoxyadenosine + L-methionine zwitterion + an unsulfurated sulfur acceptor + 2-methylthio-N-6-isopentyl adenosine-37 tRNA <=> 2 S-adenosyl-L-methionine + N-6-isopentyl adenosine-37 tRNA + S-sulfanyl-[acceptor] | intracellular | 2.8.1.- | MetaCyc_GHB3_2007_MONOMER | -
MNXR61896_i | H(+) + a guaiacol + S-adenosyl-L-homocysteine <=> L-leucine zwitterion + S-adenosyl-L-methionine | intracellular | 2.1.1.6 | MetaCyc_GHB3_532_MONOMER | -
MNXR21073_i | H(+) + 3-O-methyldopa + S-adenosyl-L-homocysteine <=> S-adenosyl-L-methionine + L-dopa zwitterion | intracellular | 2.1.1.6 | - | -
MNXR23570_i | H(+) + 3-methoxy-5-hydroxytoluene + S-adenosyl-L-homocysteine <=> S-adenosyl-L-methionine + orcinol | intracellular | 2.1.1.6 | MetaCyc_GHB3_532_MONOMER | -
R02961 | H(+) + DNA-6-Methyl-Amino-Purines + S-adenosyl-L-homocysteine <=> DNA-Adenines + S-adenosyl-L-methionine | intracellular | 2.1.1.72 | MetaCyc_GHB3_344_MONOMER | -
MNXR61809_i | H2O + a O-sialoglycoprotein <=> a peptide | intracellular | 3.4.24.57 | MetaCyc_GHB3_1880_MONOMER | -
MNXR61807_i | H2O + protein polypeptide chain <=> a peptide | intracellular | 3.4.24.-, 3.4.24.55, 3.4.24.76, 3.4.24.77 | MetaCyc_GHB3_738_MONOMER or MetaCyc_GHB3_1626_MONOMER or MetaCyc_GHB3_1943_MONOMER | -
RXN-13805 | hexadecanedioyl-CoA: C37H60N7O19P3S + sn-glycerol 3-phosphate(2-) <=> CoA + 1-C16:0-DCA-2-LPA: C19H35O9P | intracellular | - | MetaCyc_GHB3_116_MONOMER | -
MNXR63856_i | sn-glycerol 1-phosphate(2-) + a diacylglycerol prolipoprotein <=> a prolipoprotein + sn-glycerol 3-phosphate(2-) | intracellular | - | MetaCyc_GHB3_1133_MONOMER | -
MNXR61799_i | a prolipoprotein + H2O <=> a cleaved lipoprotein signal peptide + lipoprotein | intracellular | 3.4.23.36 | MetaCyc_GHB3_1248_MONOMER | -
MNXR55516_i | Ubiquinone-8 + sn-glycerol 3-phosphate(2-) <=> ubiquinol-8 + glycerone phosphate | intracellular | 1.1.5.3, 1.1.99.5 | MetaCyc_GHB3_2086_MONOMER or MetaCyc_GHB3_2213_MONOMER | -
MNXR49865_i | glycerone phosphate + an electron-transfer-related quinol <=> an electron-transfer-related quinone + sn-glycerol 3-phosphate(2-) | intracellular | 1.1.5.3 | MetaCyc_GHB3_2086_MONOMER or MetaCyc_GHB3_2213_MONOMER | -
MNXR49244_i | pyruvate + an electron-transfer-related quinol <=> an electron-transfer-related quinone + (R)-lactate | intracellular | 1.1.5.- | MetaCyc_GHB3_1251_MONOMER | -